SRR9222442.asm1 (Gibbons-Lab/2021_microbiome_course_data): Respiratory chain
Organism: an organism or community that the file does not name
3 reactions and 9 genes.
The model file names no subsystems; reactions are grouped by the subsystem or pathway that their identifiers have in BiGG, VMH, KEGG or MetaCyc, so a group may be only a fragment of its pathway.

reaction | equation | compartment | EC | gene rule | PMID
HYDA1 | Hydrogen [extracellular space] + 2 H+ [cytosol] + Menaquinone 6 [cytosol] -> 2 H+ [extracellular space] + Menaquinol 6 [cytosol] | several | - | k141_414_65 and k141_414_66 and k141_414_69 | -
NADPHQR | H+ + Menaquinone 6 + NADPH -> Menaquinol 6 + NADP+ | cytosol | - | k141_299_152 | -
NDH 1 | 3 H+ [cytosol] + Menaquinone 6 [cytosol] + NADPH [cytosol] -> 2 H+ [extracellular space] + Menaquinol 6 [cytosol] + NADP+ [cytosol] | several | - | k141_208_26 and k141_208_30 and k141_208_34 and k141_208_36 and k141_305_5 | -

Genes: k141_414_65, k141_414_66, k141_414_69, k141_299_152, k141_208_26, k141_208_30, k141_208_34, k141_208_36, k141_305_5